A KEGG organism pathway
Organism: Ralstonia nicotianae (Prokaryotes > Bacteria > Betaproteobacteria > Ralstonia) (part 1 of 9)
Genes are placed on KEGG's reference pathway by orthology. The organism may not use every step.

[Reaction sequence 1]
1. Acetyl-[acyl-carrier protein] + Malonyl-[acyl-carrier protein] <=> Acetoacetyl-[acp]. Acetyl-[acyl-carrier protein] + Malonyl-[acyl-carrier protein] <=> Acetoacetyl-[acp] + CO2 + Acyl-carrier protein (R04355, EC 2.3.1.179, 2.3.1.41). Catalysed by 3-oxoacyl-[acyl-carrier-protein] synthase I: GO999_14530, GO999_23755, GO999_23775; 3-oxoacyl-[acyl-carrier-protein] synthase II: fabF (GO999_11215), GO999_23760.
2. Acetoacetyl-[acp] <=> (3R)-3-Hydroxybutanoyl-[acyl-carrier protein]. (3R)-3-Hydroxybutanoyl-[acyl-carrier protein] + NADP+ <=> Acetoacetyl-[acp] + NADPH + H+ (R04533, EC 1.1.1.100). Catalysed by 3-oxoacyl-[acyl-carrier protein] reductase: GO999_05165, GO999_05940, fabG (GO999_11225), GO999_13945, fabG (GO999_14490), GO999_23475, fabG (GO999_23765).
3. (3R)-3-Hydroxybutanoyl-[acyl-carrier protein] <=> But-2-enoyl-[acyl-carrier protein]. (3R)-3-Hydroxybutanoyl-[acyl-carrier protein] <=> But-2-enoyl-[acyl-carrier protein] + H2O (R04428, EC 4.2.1.59). Catalysed by 3-hydroxyacyl-[acyl-carrier-protein] dehydratase: fabZ (GO999_09280).
4. But-2-enoyl-[acyl-carrier protein] <=> Butyryl-[acp]. Butyryl-[acp] + NAD+ <=> But-2-enoyl-[acyl-carrier protein] + NADH + H+ (R04429, EC 1.3.1.9). Catalysed by enoyl-[acyl-carrier protein] reductase I: fabI (GO999_10590). Alternatively: Butyryl-[acp] + NADP+ <=> But-2-enoyl-[acyl-carrier protein] + NADPH + H+ (R04430, EC 1.3.1.10). Catalysed by enoyl-[acyl-carrier protein] reductase I: fabI.
5. Butyryl-[acp] + Malonyl-[acyl-carrier protein] <=> 3-Oxohexanoyl-[acp]. Butyryl-[acp] + Malonyl-[acyl-carrier protein] <=> 3-Oxohexanoyl-[acp] + CO2 + Acyl-carrier protein (R04952, EC 2.3.1.179, 2.3.1.41). Catalysed by 3-oxoacyl-[acyl-carrier-protein] synthase I: GO999_14530, GO999_23755, GO999_23775; 3-oxoacyl-[acyl-carrier-protein] synthase II: fabF, GO999_23760.
6. 3-Oxohexanoyl-[acp] <=> (3R)-3-Hydroxyhexanoyl-[acyl-carrier protein]. (3R)-3-Hydroxyhexanoyl-[acyl-carrier protein] + NADP+ <=> 3-Oxohexanoyl-[acp] + NADPH + H+ (R04953, EC 1.1.1.100). Catalysed by 3-oxoacyl-[acyl-carrier protein] reductase: GO999_05165, GO999_05940, fabG, GO999_13945, GO999_23475.
7. (3R)-3-Hydroxyhexanoyl-[acyl-carrier protein] <=> trans-Hex-2-enoyl-[acp]. (3R)-3-Hydroxyhexanoyl-[acyl-carrier protein] <=> trans-Hex-2-enoyl-[acp] + H2O (R04954, EC 4.2.1.59). Catalysed by 3-hydroxyacyl-[acyl-carrier-protein] dehydratase: fabZ.
8. trans-Hex-2-enoyl-[acp] <=> Hexanoyl-[acp]. Hexanoyl-[acp] + NAD+ <=> trans-Hex-2-enoyl-[acp] + NADH + H+ (R04955, EC 1.3.1.9). Catalysed by enoyl-[acyl-carrier protein] reductase I: fabI. Alternatively: Hexanoyl-[acp] + NADP+ <=> trans-Hex-2-enoyl-[acp] + NADPH + H+ (R04956, EC 1.3.1.10). Catalysed by enoyl-[acyl-carrier protein] reductase I: fabI.
9. Hexanoyl-[acp] + Malonyl-[acyl-carrier protein] <=> 3-Oxooctanoyl-[acp]. Hexanoyl-[acp] + Malonyl-[acyl-carrier protein] <=> 3-Oxooctanoyl-[acp] + CO2 + Acyl-carrier protein (R04957, EC 2.3.1.179, 2.3.1.41). Catalysed by 3-oxoacyl-[acyl-carrier-protein] synthase I: GO999_14530, GO999_23755, GO999_23775; 3-oxoacyl-[acyl-carrier-protein] synthase II: fabF, GO999_23760.
10. 3-Oxooctanoyl-[acp] <=> (3R)-3-Hydroxyoctanoyl-[acyl-carrier protein]. (3R)-3-Hydroxyoctanoyl-[acyl-carrier protein] + NADP+ <=> 3-Oxooctanoyl-[acp] + NADPH + H+ (R04536, EC 1.1.1.100). Catalysed by 3-oxoacyl-[acyl-carrier protein] reductase: GO999_05165, GO999_05940, fabG, GO999_13945, GO999_23475.
11. (3R)-3-Hydroxyoctanoyl-[acyl-carrier protein] <=> trans-Oct-2-enoyl-[acp]. (3R)-3-Hydroxyoctanoyl-[acyl-carrier protein] <=> trans-Oct-2-enoyl-[acp] + H2O (R04537, EC 4.2.1.59). Catalysed by 3-hydroxyacyl-[acyl-carrier-protein] dehydratase: fabZ.
12. trans-Oct-2-enoyl-[acp] <=> Octanoyl-[acp]. Octanoyl-[acp] + NAD+ <=> trans-Oct-2-enoyl-[acp] + NADH + H+ (R04958, EC 1.3.1.9). Catalysed by enoyl-[acyl-carrier protein] reductase I: fabI. Alternatively: Octanoyl-[acp] + NADP+ <=> trans-Oct-2-enoyl-[acp] + NADPH + H+ (R04959, EC 1.3.1.10). Catalysed by enoyl-[acyl-carrier protein] reductase I: fabI.
13. Octanoyl-[acp] + Malonyl-[acyl-carrier protein] <=> 3-Oxodecanoyl-[acp]. Octanoyl-[acp] + Malonyl-[acyl-carrier protein] <=> 3-Oxodecanoyl-[acp] + CO2 + Acyl-carrier protein (R04960, EC 2.3.1.179, 2.3.1.41). Catalysed by 3-oxoacyl-[acyl-carrier-protein] synthase I: GO999_14530, GO999_23755, GO999_23775; 3-oxoacyl-[acyl-carrier-protein] synthase II: fabF, GO999_23760.
14. 3-Oxodecanoyl-[acp] <=> (3R)-3-Hydroxydecanoyl-[acyl-carrier protein]. (3R)-3-Hydroxydecanoyl-[acyl-carrier protein] + NADP+ <=> 3-Oxodecanoyl-[acp] + NADPH (R04534, EC 1.1.1.100). Catalysed by 3-oxoacyl-[acyl-carrier protein] reductase: GO999_05165, GO999_05940, fabG, GO999_13945, GO999_23475.
15. (3R)-3-Hydroxydecanoyl-[acyl-carrier protein] <=> trans-Dec-2-enoyl-[acp]. (3R)-3-Hydroxydecanoyl-[acyl-carrier protein] <=> trans-Dec-2-enoyl-[acp] + H2O (R04535, EC 4.2.1.59). Catalysed by 3-hydroxyacyl-[acyl-carrier-protein] dehydratase: fabZ.
16. trans-Dec-2-enoyl-[acp] <=> Decanoyl-[acp]. Decanoyl-[acp] + NAD+ <=> trans-Dec-2-enoyl-[acp] + NADH + H+ (R04961, EC 1.3.1.9). Catalysed by enoyl-[acyl-carrier protein] reductase I: fabI. Alternatively: Decanoyl-[acp] + NADP+ <=> trans-Dec-2-enoyl-[acp] + NADPH + H+ (R04962, EC 1.3.1.10). Catalysed by enoyl-[acyl-carrier protein] reductase I: fabI.
17. Decanoyl-[acp] + Malonyl-[acyl-carrier protein] <=> 3-Oxododecanoyl-[acp]. Decanoyl-[acp] + Malonyl-[acyl-carrier protein] <=> 3-Oxododecanoyl-[acp] + CO2 + Acyl-carrier protein (R04963, EC 2.3.1.179, 2.3.1.41). Catalysed by 3-oxoacyl-[acyl-carrier-protein] synthase I: GO999_14530, GO999_23755, GO999_23775; 3-oxoacyl-[acyl-carrier-protein] synthase II: fabF, GO999_23760.
18. 3-Oxododecanoyl-[acp] <=> (3R)-3-Hydroxydodecanoyl-[acyl-carrier protein]. (3R)-3-Hydroxydodecanoyl-[acyl-carrier protein] + NADP+ <=> 3-Oxododecanoyl-[acp] + NADPH + H+ (R04964, EC 1.1.1.100). Catalysed by 3-oxoacyl-[acyl-carrier protein] reductase: GO999_05165, GO999_05940, fabG, GO999_13945, GO999_23475.
19. (3R)-3-Hydroxydodecanoyl-[acyl-carrier protein] <=> trans-Dodec-2-enoyl-[acp]. (3R)-3-Hydroxydodecanoyl-[acyl-carrier protein] <=> trans-Dodec-2-enoyl-[acp] + H2O (R04965, EC 4.2.1.59). Catalysed by 3-hydroxyacyl-[acyl-carrier-protein] dehydratase: fabZ.
20. trans-Dodec-2-enoyl-[acp] <=> Dodecanoyl-[acyl-carrier protein]. Dodecanoyl-[acyl-carrier protein] + NAD+ <=> trans-Dodec-2-enoyl-[acp] + NADH + H+ (R04724, EC 1.3.1.9). Catalysed by enoyl-[acyl-carrier protein] reductase I: fabI. Alternatively: Dodecanoyl-[acyl-carrier protein] + NADP+ <=> trans-Dodec-2-enoyl-[acp] + NADPH + H+ (R04725, EC 1.3.1.10). Catalysed by enoyl-[acyl-carrier protein] reductase I: fabI.
21. Dodecanoyl-[acyl-carrier protein] + Malonyl-[acyl-carrier protein] <=> 3-Oxotetradecanoyl-[acp]. Dodecanoyl-[acyl-carrier protein] + Malonyl-[acyl-carrier protein] <=> 3-Oxotetradecanoyl-[acp] + CO2 + Acyl-carrier protein (R04726, EC 2.3.1.179, 2.3.1.41). Catalysed by 3-oxoacyl-[acyl-carrier-protein] synthase I: GO999_14530, GO999_23755, GO999_23775; 3-oxoacyl-[acyl-carrier-protein] synthase II: fabF, GO999_23760.
22. 3-Oxotetradecanoyl-[acp] <=> (3R)-3-Hydroxytetradecanoyl-[acyl-carrier protein]. (3R)-3-Hydroxytetradecanoyl-[acyl-carrier protein] + NADP+ <=> 3-Oxotetradecanoyl-[acp] + NADPH + H+ (R04566, EC 1.1.1.100). Catalysed by 3-oxoacyl-[acyl-carrier protein] reductase: GO999_05165, GO999_05940, fabG, GO999_13945, GO999_23475.
23. (3R)-3-Hydroxytetradecanoyl-[acyl-carrier protein] <=> trans-Tetradec-2-enoyl-[acp]. (3R)-3-Hydroxytetradecanoyl-[acyl-carrier protein] <=> trans-Tetradec-2-enoyl-[acp] + H2O (R04568, EC 4.2.1.59). Catalysed by 3-hydroxyacyl-[acyl-carrier-protein] dehydratase: fabZ.
24. trans-Tetradec-2-enoyl-[acp] <=> Tetradecanoyl-[acp]. Tetradecanoyl-[acp] + NAD+ <=> trans-Tetradec-2-enoyl-[acp] + NADH + H+ (R04966, EC 1.3.1.9). Catalysed by enoyl-[acyl-carrier protein] reductase I: fabI. Alternatively: Tetradecanoyl-[acp] + NADP+ <=> trans-Tetradec-2-enoyl-[acp] + NADPH + H+ (R04967, EC 1.3.1.10). Catalysed by enoyl-[acyl-carrier protein] reductase I: fabI.
25. Tetradecanoyl-[acp] + Malonyl-[acyl-carrier protein] <=> 3-Oxohexadecanoyl-[acp]. Tetradecanoyl-[acp] + Malonyl-[acyl-carrier protein] <=> 3-Oxohexadecanoyl-[acp] + CO2 + Acyl-carrier protein (R04968, EC 2.3.1.179, 2.3.1.41). Catalysed by 3-oxoacyl-[acyl-carrier-protein] synthase I: GO999_14530, GO999_23755, GO999_23775; 3-oxoacyl-[acyl-carrier-protein] synthase II: fabF, GO999_23760.
26. 3-Oxohexadecanoyl-[acp] <=> (3R)-3-Hydroxypalmitoyl-[acyl-carrier protein]. (3R)-3-Hydroxypalmitoyl-[acyl-carrier protein] + NADP+ <=> 3-Oxohexadecanoyl-[acp] + NADPH + H+ (R04543, EC 1.1.1.100). Catalysed by 3-oxoacyl-[acyl-carrier protein] reductase: GO999_05165, GO999_05940, fabG, GO999_13945, GO999_23475.
27. (3R)-3-Hydroxypalmitoyl-[acyl-carrier protein] <=> trans-Hexadec-2-enoyl-[acp]. (3R)-3-Hydroxypalmitoyl-[acyl-carrier protein] <=> trans-Hexadec-2-enoyl-[acp] + H2O (R04544, EC 4.2.1.59). Catalysed by 3-hydroxyacyl-[acyl-carrier-protein] dehydratase: fabZ.
28. trans-Hexadec-2-enoyl-[acp] <=> Hexadecanoyl-[acp]. Hexadecanoyl-[acp] + NAD+ <=> trans-Hexadec-2-enoyl-[acp] + NADH + H+ (R04969, EC 1.3.1.9). Catalysed by enoyl-[acyl-carrier protein] reductase I: fabI. Alternatively: Hexadecanoyl-[acp] + NADP+ <=> trans-Hexadec-2-enoyl-[acp] + NADPH + H+ (R04970, EC 1.3.1.10). Catalysed by enoyl-[acyl-carrier protein] reductase I: fabI.

[Reaction sequence 2]
1. Palmitoyl-CoA <=> trans-Hexadec-2-enoyl-CoA. Palmitoyl-CoA + FAD <=> trans-Hexadec-2-enoyl-CoA + FADH2 (R01279, EC 1.3.8.7, 1.3.99.-). Catalysed by acyl-CoA dehydrogenase: GO999_06765, GO999_22540; acyl-CoA dehydrogenase: GO999_13940.
2. trans-Hexadec-2-enoyl-CoA <=> (S)-3-Hydroxyhexadecanoyl-CoA. (S)-3-Hydroxyhexadecanoyl-CoA <=> trans-Hexadec-2-enoyl-CoA + H2O (R04738, EC 4.2.1.17). Catalysed by enoyl-CoA hydratase: GO999_02570.
3. (S)-3-Hydroxyhexadecanoyl-CoA <=> 3-Oxopalmitoyl-CoA. (S)-3-Hydroxyhexadecanoyl-CoA + NAD+ <=> 3-Oxopalmitoyl-CoA + NADH + H+ (R04737, EC 1.1.1.35). Catalysed by 3-hydroxyacyl-CoA dehydrogenase: GO999_08430, GO999_14295.
4. 3-Oxopalmitoyl-CoA <=> Tetradecanoyl-CoA + Acetyl-CoA. Tetradecanoyl-CoA + Acetyl-CoA <=> CoA + 3-Oxopalmitoyl-CoA (R03991, EC 2.3.1.16). Catalysed by acetyl-CoA acyltransferase: GO999_14290.
5. Tetradecanoyl-CoA <=> trans-Tetradec-2-enoyl-CoA. Tetradecanoyl-CoA + FAD <=> trans-Tetradec-2-enoyl-CoA + FADH2 (R03990, EC 1.3.8.7, 1.3.99.-). Catalysed by acyl-CoA dehydrogenase: GO999_06765, GO999_22540; acyl-CoA dehydrogenase: GO999_13940.
6. trans-Tetradec-2-enoyl-CoA <=> (S)-3-Hydroxytetradecanoyl-CoA. (S)-3-Hydroxytetradecanoyl-CoA <=> trans-Tetradec-2-enoyl-CoA + H2O (R04740, EC 4.2.1.17). Catalysed by enoyl-CoA hydratase: GO999_02570.
7. (S)-3-Hydroxytetradecanoyl-CoA <=> 3-Oxotetradecanoyl-CoA. (S)-3-Hydroxytetradecanoyl-CoA + NAD+ <=> 3-Oxotetradecanoyl-CoA + NADH (R04739, EC 1.1.1.35). Catalysed by 3-hydroxyacyl-CoA dehydrogenase: GO999_08430, GO999_14295.
8. 3-Oxotetradecanoyl-CoA <=> Lauroyl-CoA + Acetyl-CoA. Lauroyl-CoA + Acetyl-CoA <=> CoA + 3-Oxotetradecanoyl-CoA (R03858, EC 2.3.1.16). Catalysed by acetyl-CoA acyltransferase: GO999_14290.
9. Lauroyl-CoA <=> 2-trans-Dodecenoyl-CoA. Lauroyl-CoA + FAD <=> 2-trans-Dodecenoyl-CoA + FADH2 (R03857, EC 1.3.8.7, 1.3.99.-). Catalysed by acyl-CoA dehydrogenase: GO999_06765, GO999_22540; acyl-CoA dehydrogenase: GO999_13940.
10. 2-trans-Dodecenoyl-CoA <=> (S)-3-Hydroxydodecanoyl-CoA. (S)-3-Hydroxydodecanoyl-CoA <=> 2-trans-Dodecenoyl-CoA + H2O (R04170, EC 4.2.1.17). Catalysed by enoyl-CoA hydratase: GO999_02570.
11. (S)-3-Hydroxydodecanoyl-CoA <=> 3-Oxododecanoyl-CoA. (S)-3-Hydroxydodecanoyl-CoA + NAD+ <=> 3-Oxododecanoyl-CoA + NADH + H+ (R04741, EC 1.1.1.35). Catalysed by 3-hydroxyacyl-CoA dehydrogenase: GO999_08430, GO999_14295.
12. 3-Oxododecanoyl-CoA <=> Decanoyl-CoA + Acetyl-CoA. Decanoyl-CoA + Acetyl-CoA <=> CoA + 3-Oxododecanoyl-CoA (R04742, EC 2.3.1.16). Catalysed by acetyl-CoA acyltransferase: GO999_14290.
13. Decanoyl-CoA <=> trans-Dec-2-enoyl-CoA. Decanoyl-CoA + FAD <=> trans-Dec-2-enoyl-CoA + FADH2 (R04754, EC 1.3.8.7, 1.3.99.-). Catalysed by acyl-CoA dehydrogenase: GO999_06765, GO999_22540; acyl-CoA dehydrogenase: GO999_13940.
14. trans-Dec-2-enoyl-CoA <=> (S)-Hydroxydecanoyl-CoA. (S)-Hydroxydecanoyl-CoA <=> trans-Dec-2-enoyl-CoA + H2O (R04744, EC 4.2.1.17). Catalysed by enoyl-CoA hydratase: GO999_02570.
15. (S)-Hydroxydecanoyl-CoA <=> 3-Oxodecanoyl-CoA. (S)-Hydroxydecanoyl-CoA + NAD+ <=> 3-Oxodecanoyl-CoA + NADH + H+ (R04743, EC 1.1.1.35). Catalysed by 3-hydroxyacyl-CoA dehydrogenase: GO999_08430, GO999_14295.
16. 3-Oxodecanoyl-CoA <=> Octanoyl-CoA + Acetyl-CoA. Octanoyl-CoA + Acetyl-CoA <=> CoA + 3-Oxodecanoyl-CoA (R03778, EC 2.3.1.16). Catalysed by acetyl-CoA acyltransferase: GO999_14290.
17. Octanoyl-CoA <=> trans-Oct-2-enoyl-CoA. Octanoyl-CoA + FAD <=> trans-Oct-2-enoyl-CoA + FADH2 (R03777, EC 1.3.8.7, 1.3.99.-). Catalysed by acyl-CoA dehydrogenase: GO999_06765, GO999_22540; acyl-CoA dehydrogenase: GO999_13940.
18. trans-Oct-2-enoyl-CoA <=> (S)-3-Hydroxyoctanoyl-CoA. (S)-3-Hydroxyoctanoyl-CoA <=> trans-Oct-2-enoyl-CoA + H2O (R04746, EC 4.2.1.17). Catalysed by enoyl-CoA hydratase: GO999_02570.
19. (S)-3-Hydroxyoctanoyl-CoA <=> 3-Oxooctanoyl-CoA. (S)-3-Hydroxyoctanoyl-CoA + NAD+ <=> 3-Oxooctanoyl-CoA + NADH + H+ (R04745, EC 1.1.1.35). Catalysed by 3-hydroxyacyl-CoA dehydrogenase: GO999_08430, GO999_14295.
20. 3-Oxooctanoyl-CoA <=> Hexanoyl-CoA + Acetyl-CoA. Hexanoyl-CoA + Acetyl-CoA <=> CoA + 3-Oxooctanoyl-CoA (R04747, EC 2.3.1.16). Catalysed by acetyl-CoA acyltransferase: GO999_14290.
21. Hexanoyl-CoA <=> trans-Hex-2-enoyl-CoA. Hexanoyl-CoA + FAD <=> trans-Hex-2-enoyl-CoA + FADH2 (R04751, EC 1.3.8.1, 1.3.8.7, 1.3.99.-). Catalysed by butyryl-CoA dehydrogenase: GO999_15395; acyl-CoA dehydrogenase: GO999_06765, GO999_22540; acyl-CoA dehydrogenase: GO999_13940.
22. trans-Hex-2-enoyl-CoA <=> (S)-Hydroxyhexanoyl-CoA. (S)-Hydroxyhexanoyl-CoA <=> trans-Hex-2-enoyl-CoA + H2O (R04749, EC 4.2.1.17). Catalysed by enoyl-CoA hydratase: GO999_02570.
23. (S)-Hydroxyhexanoyl-CoA <=> 3-Oxohexanoyl-CoA. (S)-Hydroxyhexanoyl-CoA + NAD+ <=> 3-Oxohexanoyl-CoA + NADH + H+ (R04748, EC 1.1.1.35). Catalysed by 3-hydroxyacyl-CoA dehydrogenase: GO999_08430, GO999_14295.
24. 3-Oxohexanoyl-CoA <=> Butanoyl-CoA + Acetyl-CoA. Acetyl-CoA + Butanoyl-CoA <=> CoA + 3-Oxohexanoyl-CoA (R01177, EC 2.3.1.16, 2.3.1.9). Catalysed by acetyl-CoA C-acetyltransferase: GO999_07940, GO999_08050, GO999_08440, GO999_15385; acetyl-CoA acyltransferase: GO999_14290.
25. Butanoyl-CoA <=> Crotonoyl-CoA. Butanoyl-CoA + FAD <=> FADH2 + Crotonoyl-CoA (R01175, EC 1.3.8.1, 1.3.8.7, 1.3.99.-). Catalysed by butyryl-CoA dehydrogenase: GO999_15395; acyl-CoA dehydrogenase: GO999_06765, GO999_22540; acyl-CoA dehydrogenase: GO999_13940.
26. Crotonoyl-CoA <=> (S)-3-Hydroxybutanoyl-CoA. (S)-3-Hydroxybutanoyl-CoA <=> Crotonoyl-CoA + H2O (R03026, EC 4.2.1.17). Catalysed by enoyl-CoA hydratase: GO999_02570.
27. (S)-3-Hydroxybutanoyl-CoA <=> Acetoacetyl-CoA. (S)-3-Hydroxybutanoyl-CoA + NAD+ <=> Acetoacetyl-CoA + NADH + H+ (R01975, EC 1.1.1.35). Catalysed by 3-hydroxyacyl-CoA dehydrogenase: GO999_08430, GO999_14295.
28. Acetoacetyl-CoA <=> Acetyl-CoA. 2 Acetyl-CoA <=> CoA + Acetoacetyl-CoA (R00238, EC 2.3.1.16, 2.3.1.9). Catalysed by acetyl-CoA C-acetyltransferase: GO999_07940, GO999_08050, GO999_08440, GO999_15385; acetyl-CoA acyltransferase: GO999_14290.

[Reaction sequence 3 (genes listed for only part of it)]
1. GTP <=> Formamidopyrimidine nucleoside triphosphate. GTP + H2O <=> Formamidopyrimidine nucleoside triphosphate (R00428, EC 3.5.4.16). Catalysed by GTP cyclohydrolase IA: folE (GO999_09425); GTP cyclohydrolase IB: GO999_05765.
2. Formamidopyrimidine nucleoside triphosphate <=> 2,5-Diaminopyrimidine nucleoside triphosphate. Formamidopyrimidine nucleoside triphosphate + H2O <=> 2,5-Diaminopyrimidine nucleoside triphosphate + Formate (R05046, EC 3.5.4.16). Catalysed by GTP cyclohydrolase IA: folE; GTP cyclohydrolase IB: GO999_05765.
3. 2,5-Diaminopyrimidine nucleoside triphosphate <=> 2,5-Diamino-6-(5'-triphosphoryl-3',4'-trihydroxy-2'-oxopentyl)-amino-4-oxopyrimidine (R05048, EC 3.5.4.16). Catalysed by GTP cyclohydrolase IA: folE; GTP cyclohydrolase IB: GO999_05765.
4. 2,5-Diamino-6-(5'-triphosphoryl-3',4'-trihydroxy-2'-oxopentyl)-amino-4-oxopyrimidine <=> 7,8-Dihydroneopterin 3'-triphosphate. 7,8-Dihydroneopterin 3'-triphosphate + H2O <=> 2,5-Diamino-6-(5'-triphosphoryl-3',4'-trihydroxy-2'-oxopentyl)-amino-4-oxopyrimidine (R04639, EC 3.5.4.16). Catalysed by GTP cyclohydrolase IA: folE; GTP cyclohydrolase IB: GO999_05765.
5. 7,8-Dihydroneopterin 3'-triphosphate <=> Dihydroneopterin phosphate. 7,8-Dihydroneopterin 3'-triphosphate + H2O <=> Dihydroneopterin phosphate + Diphosphate (R04638, EC 3.6.1.67). Catalysed by dihydroneopterin triphosphate diphosphatase: nudB (GO999_14325).
6. Dihydroneopterin phosphate <=> 7,8-Dihydroneopterin. Reaction R04621. No gene is listed for this step.
- Alternative to steps 5-6: 7,8-Dihydroneopterin 3'-triphosphate <=> 7,8-Dihydroneopterin. 7,8-Dihydroneopterin 3'-triphosphate + 3 H2O <=> 7,8-Dihydroneopterin + 3 Orthophosphate (R04620, EC 3.1.3.1). Catalysed by alkaline phosphatase: GO999_16215, GO999_16220.
7. 7,8-Dihydroneopterin <=> 6-(Hydroxymethyl)-7,8-dihydropterin. 7,8-Dihydroneopterin <=> Glycolaldehyde + 6-(Hydroxymethyl)-7,8-dihydropterin (R03504, EC 4.1.2.25). Catalysed by 7,8-dihydroneopterin aldolase/epimerase/oxygenase: GO999_10950, GO999_15890.
8. 6-(Hydroxymethyl)-7,8-dihydropterin <=> 6-Hydroxymethyl-7,8-dihydropterin diphosphate. ATP + 6-(Hydroxymethyl)-7,8-dihydropterin <=> AMP + 6-Hydroxymethyl-7,8-dihydropterin diphosphate (R03503, EC 2.7.6.3). Catalysed by 2-amino-4-hydroxy-6-hydroxymethyldihydropteridine diphosphokinase: folK (GO999_03820).
9. From the product of step 7: 6-(Hydroxymethyl)-7,8-dihydropterin <=> Dihydropteroate. 6-(Hydroxymethyl)-7,8-dihydropterin + 4-Aminobenzoate <=> Dihydropteroate + H2O (R03066, EC 2.5.1.15). Catalysed by dihydropteroate synthase: folP (GO999_07400).
10. From the product of step 8: 6-Hydroxymethyl-7,8-dihydropterin diphosphate <=> Dihydropteroate. 6-Hydroxymethyl-7,8-dihydropterin diphosphate + 4-Aminobenzoate <=> Diphosphate + Dihydropteroate (R03067, EC 2.5.1.15). Catalysed by dihydropteroate synthase: folP.
11. Dihydropteroate <=> Dihydrofolate. ATP + Dihydropteroate + L-Glutamate <=> ADP + Orthophosphate + Dihydrofolate (R02237, EC 6.3.2.12, 6.3.2.17). Catalysed by dihydrofolate synthase / folylpolyglutamate synthase: folC (GO999_06970).
12. Dihydrofolate <=> Tetrahydrofolate. Tetrahydrofolate + NAD+ <=> Dihydrofolate + NADH + H+ (R00936, EC 1.5.1.3). Catalysed by dihydrofolate reductase: GO999_11680. Alternatively: Tetrahydrofolate + NADP+ <=> Dihydrofolate + NADPH + H+ (R00939, EC 1.5.1.3). Catalysed by dihydrofolate reductase: GO999_11680.

[Reaction sequence 4]
1. Acetyl-CoA + Oxaloacetate <=> Citrate. Citrate + CoA <=> Acetyl-CoA + H2O + Oxaloacetate (R00351, EC 2.3.3.1, 2.3.3.5). Catalysed by citrate synthase: gltA (GO999_06910), GO999_24160; 2-methylcitrate synthase: prpC (GO999_22715).
2. Citrate <=> Isocitrate. Citrate <=> cis-Aconitate + H2O (R01325, EC 4.2.1.3). Catalysed by aconitate hydratase: acnA (GO999_06850), acnA (GO999_23615); aconitate hydratase 2 / 2-methylisocitrate dehydratase: acnB (GO999_23625). Then: Isocitrate <=> cis-Aconitate + H2O (R01900, EC 4.2.1.3). Catalysed by aconitate hydratase: acnA; aconitate hydratase 2 / 2-methylisocitrate dehydratase: acnB. Alternatively: Citrate <=> Isocitrate (R01324, EC 4.2.1.3). Catalysed by aconitate hydratase: acnA; aconitate hydratase 2 / 2-methylisocitrate dehydratase: acnB.
3. Isocitrate <=> 2-Oxoglutarate. Isocitrate + NADP+ <=> Oxalosuccinate + NADPH + H+ (R01899, EC 1.1.1.42). Catalysed by isocitrate dehydrogenase: GO999_04315. Then: Oxalosuccinate <=> 2-Oxoglutarate + CO2 (R00268, EC 1.1.1.42). Catalysed by isocitrate dehydrogenase: GO999_04315. Alternatively: Isocitrate + NADP+ <=> 2-Oxoglutarate + CO2 + NADPH + H+ (R00267, EC 1.1.1.42). Catalysed by isocitrate dehydrogenase: GO999_04315.
4. 2-Oxoglutarate + Enzyme N6-(lipoyl)lysine => [Dihydrolipoyllysine-residue succinyltransferase] S-succinyldihydrolipoyllysine. 2-Oxoglutarate + Thiamin diphosphate <=> 3-Carboxy-1-hydroxypropyl-ThPP + CO2 (R00621, EC 1.2.4.2). Catalysed by 2-oxoglutarate dehydrogenase E1 component: GO999_10070, GO999_20695. Then: 3-Carboxy-1-hydroxypropyl-ThPP + Enzyme N6-(lipoyl)lysine <=> [Dihydrolipoyllysine-residue succinyltransferase] S-succinyldihydrolipoyllysine + Thiamin diphosphate (R03316, EC 1.2.4.2). Catalysed by 2-oxoglutarate dehydrogenase E1 component: GO999_10070, GO999_20695. Alternatively: 2-Oxoglutarate + Enzyme N6-(lipoyl)lysine <=> [Dihydrolipoyllysine-residue succinyltransferase] S-succinyldihydrolipoyllysine + CO2 (R01700, EC 1.2.4.2). Catalysed by 2-oxoglutarate dehydrogenase E1 component: GO999_10070, GO999_20695.
5. [Dihydrolipoyllysine-residue succinyltransferase] S-succinyldihydrolipoyllysine => Succinyl-CoA + Enzyme N6-(dihydrolipoyl)lysine. Succinyl-CoA + Enzyme N6-(dihydrolipoyl)lysine <=> CoA + [Dihydrolipoyllysine-residue succinyltransferase] S-succinyldihydrolipoyllysine (R02570, EC 2.3.1.61). Catalysed by 2-oxoglutarate dehydrogenase E2 component (dihydrolipoamide succinyltransferase): odhB (GO999_10065).
6. Enzyme N6-(dihydrolipoyl)lysine <=> Enzyme N6-(lipoyl)lysine. Enzyme N6-(dihydrolipoyl)lysine + NAD+ <=> Enzyme N6-(lipoyl)lysine + NADH + H+ (R07618, EC 1.8.1.4). Catalysed by dihydrolipoyl dehydrogenase: lpdA (GO999_07785), lpdA (GO999_10060).
7. Succinyl-CoA <=> Succinate. ATP + Succinate + CoA <=> ADP + Orthophosphate + Succinyl-CoA (R00405, EC 6.2.1.5). Catalysed by succinyl-CoA synthetase alpha subunit: sucD (GO999_13845); succinyl-CoA synthetase beta subunit: sucC (GO999_13850).
8. Succinate <=> Fumarate. Quinone + Succinate <=> Hydroquinone + Fumarate (R02164, EC 1.3.5.1). Catalysed by succinate dehydrogenase flavoprotein subunit: GO999_06895; succinate dehydrogenase iron-sulfur subunit: GO999_06900; succinate dehydrogenase cytochrome b subunit: sdhC (GO999_06885); succinate dehydrogenase membrane anchor subunit: sdhD (GO999_06890).
9. Fumarate <=> (S)-Malate. (S)-Malate <=> Fumarate + H2O (R01082, EC 4.2.1.2). Catalysed by fumarate hydratase, class I: GO999_07080; fumarate hydratase, class II: fumC (GO999_20420).
10. (S)-Malate <=> Oxaloacetate. (S)-Malate + NAD+ <=> Oxaloacetate + NADH + H+ (R00342, EC 1.1.1.37). Catalysed by malate dehydrogenase: GO999_06875. Alternatively: (S)-Malate + Quinone <=> Oxaloacetate + Hydroquinone (R00361, EC 1.1.5.4). Catalysed by malate dehydrogenase (quinone): mqo (GO999_18100).

[Reaction sequence 5]
1. Pyruvate <=> (S)-2-Acetolactate. (S)-2-Acetolactate + CO2 <=> 2 Pyruvate (R00226, EC 2.2.1.6). Catalysed by acetolactate synthase I/II/III large subunit: GO999_06490, GO999_09600; acetolactate synthase I/III small subunit: ilvN (GO999_06495).
2. (S)-2-Acetolactate <=> 3-Hydroxy-3-methyl-2-oxobutanoic acid (R05071, EC 1.1.1.86). Catalysed by ketol-acid reductoisomerase: ilvC (GO999_06500).
3. 3-Hydroxy-3-methyl-2-oxobutanoic acid => (R)-2,3-Dihydroxy-3-methylbutanoate. (R)-2,3-Dihydroxy-3-methylbutanoate + NADP+ <=> 3-Hydroxy-3-methyl-2-oxobutanoic acid + NADPH + H+ (R04440, EC 1.1.1.86). Catalysed by ketol-acid reductoisomerase: ilvC.
- Alternative to steps 2-3: (S)-2-Acetolactate => (R)-2,3-Dihydroxy-3-methylbutanoate. (R)-2,3-Dihydroxy-3-methylbutanoate + NADP+ <=> (S)-2-Acetolactate + NADPH + H+ (R04439, EC 1.1.1.86). Catalysed by ketol-acid reductoisomerase: ilvC.
4. (R)-2,3-Dihydroxy-3-methylbutanoate <=> 3-Methyl-2-oxobutanoic acid. (R)-2,3-Dihydroxy-3-methylbutanoate <=> 3-Methyl-2-oxobutanoic acid + H2O (R04441, EC 4.2.1.9). Catalysed by dihydroxy-acid dehydratase: ilvD (GO999_04870).
5. 3-Methyl-2-oxobutanoic acid <=> L-Valine. L-Valine + 2-Oxoglutarate <=> 3-Methyl-2-oxobutanoic acid + L-Glutamate (R01214, EC 2.6.1.42). Catalysed by branched-chain amino acid aminotransferase: GO999_13785.
6. New starting compound: 2-Oxobutanoate <=> (S)-2-Aceto-2-hydroxybutanoate. Pyruvate + 2-Oxobutanoate <=> (S)-2-Aceto-2-hydroxybutanoate + CO2 (R08648, EC 2.2.1.6). Catalysed by acetolactate synthase I/II/III large subunit: GO999_06490, GO999_09600; acetolactate synthase I/III small subunit: ilvN.
7. (S)-2-Aceto-2-hydroxybutanoate <=> (R)-3-Hydroxy-3-methyl-2-oxopentanoate (R05069, EC 1.1.1.86). Catalysed by ketol-acid reductoisomerase: ilvC.
8. (R)-3-Hydroxy-3-methyl-2-oxopentanoate => (R)-2,3-Dihydroxy-3-methylpentanoate. (R)-2,3-Dihydroxy-3-methylpentanoate + NADP+ <=> (R)-3-Hydroxy-3-methyl-2-oxopentanoate + NADPH + H+ (R05068, EC 1.1.1.86). Catalysed by ketol-acid reductoisomerase: ilvC.
9. (R)-2,3-Dihydroxy-3-methylpentanoate <=> (S)-3-Methyl-2-oxopentanoic acid. (R)-2,3-Dihydroxy-3-methylpentanoate <=> (S)-3-Methyl-2-oxopentanoic acid + H2O (R05070, EC 4.2.1.9). Catalysed by dihydroxy-acid dehydratase: ilvD.
10. (S)-3-Methyl-2-oxopentanoic acid <=> L-Isoleucine. L-Isoleucine + 2-Oxoglutarate <=> (S)-3-Methyl-2-oxopentanoic acid + L-Glutamate (R02199, EC 2.6.1.42). Catalysed by branched-chain amino acid aminotransferase: GO999_13785.

[Reaction sequence 6]
1. 5-Phospho-alpha-D-ribose 1-diphosphate + L-Glutamine <=> 5-Phosphoribosylamine. 5-Phosphoribosylamine + Diphosphate + L-Glutamate <=> L-Glutamine + 5-Phospho-alpha-D-ribose 1-diphosphate + H2O (R01072, EC 2.4.2.14). Catalysed by amidophosphoribosyltransferase: purF (GO999_06985).
2. 5-Phosphoribosylamine <=> 5'-Phosphoribosylglycinamide. ATP + 5-Phosphoribosylamine + Glycine <=> ADP + Orthophosphate + 5'-Phosphoribosylglycinamide (R04144, EC 6.3.4.13). Catalysed by phosphoribosylamine---glycine ligase: purD (GO999_05915).
3. 5'-Phosphoribosylglycinamide <=> 5'-Phosphoribosyl-N-formylglycinamide. 10-Formyltetrahydrofolate + 5'-Phosphoribosylglycinamide <=> Tetrahydrofolate + 5'-Phosphoribosyl-N-formylglycinamide (R04325, EC 2.1.2.2). Catalysed by phosphoribosylglycinamide formyltransferase 1: GO999_04395.
4. 5'-Phosphoribosyl-N-formylglycinamide <=> 2-(Formamido)-N1-(5'-phosphoribosyl)acetamidine. ATP + 5'-Phosphoribosyl-N-formylglycinamide + L-Glutamine + H2O <=> ADP + Orthophosphate + 2-(Formamido)-N1-(5'-phosphoribosyl)acetamidine + L-Glutamate (R04463, EC 6.3.5.3). Catalysed by phosphoribosylformylglycinamidine synthase: purL (GO999_08230).
5. 2-(Formamido)-N1-(5'-phosphoribosyl)acetamidine <=> Aminoimidazole ribotide. ATP + 2-(Formamido)-N1-(5'-phosphoribosyl)acetamidine <=> ADP + Orthophosphate + Aminoimidazole ribotide (R04208, EC 6.3.3.1). Catalysed by phosphoribosylformylglycinamidine cyclo-ligase: purM (GO999_03845).
6. Aminoimidazole ribotide <=> 5-Carboxyamino-1-(5-phospho-D-ribosyl)imidazole. ATP + Aminoimidazole ribotide + HCO3- <=> ADP + Orthophosphate + 5-Carboxyamino-1-(5-phospho-D-ribosyl)imidazole (R07404, EC 6.3.4.18). Catalysed by 5-(carboxyamino)imidazole ribonucleotide synthase: GO999_13740.
7. 5-Carboxyamino-1-(5-phospho-D-ribosyl)imidazole <=> 1-(5-Phospho-D-ribosyl)-5-amino-4-imidazolecarboxylate (R07405, EC 5.4.99.18). Catalysed by 5-(carboxyamino)imidazole ribonucleotide mutase: purE (GO999_13745).
8. 1-(5-Phospho-D-ribosyl)-5-amino-4-imidazolecarboxylate <=> 1-(5'-Phosphoribosyl)-5-amino-4-(N-succinocarboxamide)-imidazole. ATP + 1-(5-Phospho-D-ribosyl)-5-amino-4-imidazolecarboxylate + L-Aspartate <=> ADP + Orthophosphate + 1-(5'-Phosphoribosyl)-5-amino-4-(N-succinocarboxamide)-imidazole (R04591, EC 6.3.2.6). Catalysed by phosphoribosylaminoimidazole-succinocarboxamide synthase: GO999_13750.
9. 1-(5'-Phosphoribosyl)-5-amino-4-(N-succinocarboxamide)-imidazole <=> 1-(5'-Phosphoribosyl)-5-amino-4-imidazolecarboxamide. 1-(5'-Phosphoribosyl)-5-amino-4-(N-succinocarboxamide)-imidazole <=> Fumarate + 1-(5'-Phosphoribosyl)-5-amino-4-imidazolecarboxamide (R04559, EC 4.3.2.2). Catalysed by adenylosuccinate lyase: purB (GO999_03350).
10. 1-(5'-Phosphoribosyl)-5-amino-4-imidazolecarboxamide <=> 1-(5'-Phosphoribosyl)-5-formamido-4-imidazolecarboxamide. 10-Formyltetrahydrofolate + 1-(5'-Phosphoribosyl)-5-amino-4-imidazolecarboxamide <=> Tetrahydrofolate + 1-(5'-Phosphoribosyl)-5-formamido-4-imidazolecarboxamide (R04560, EC 2.1.2.3). Catalysed by phosphoribosylaminoimidazolecarboxamide formyltransferase / IMP cyclohydrolase: purH (GO999_14135).
11. 1-(5'-Phosphoribosyl)-5-formamido-4-imidazolecarboxamide <=> IMP. IMP + H2O <=> 1-(5'-Phosphoribosyl)-5-formamido-4-imidazolecarboxamide (R01127, EC 3.5.4.10). Catalysed by phosphoribosylaminoimidazolecarboxamide formyltransferase / IMP cyclohydrolase: purH.

[Reaction sequence 7]
1. L-Glutamate <=> L-Glutamyl-tRNA(Glu). tRNA(Glu) + L-Glutamate + ATP <=> L-Glutamyl-tRNA(Glu) + Diphosphate + AMP (R05578, EC 6.1.1.17). Catalysed by glutamyl-tRNA synthetase: GO999_10555.

The pathway described above: Metabolic pathways - Ralstonia nicotianae
KEGG pathway rnc01100
Class: Pathway map
